Path2Models BMID000000140628: Reactions with no subsystem (part 6 of 7)
Organism: Burkholderia pseudomallei (strain 1106a)
956 reactions and 847 genes.

- S-alkyl-L-cysteine + glycine <-> a [Cys-Gly]-S-conjugate + H2O in the intracellular. MNXR36124_i (EC 3.4.11.2), encoded by MetaCyc_GHVF_2983_MONOMER.
- H2O + 4-hydroxy-2-nonenal-[Cys-Gly] conjugate <-> glycine + 4-hydroxy-2-nonenal-[L-Cys] conjugate in the intracellular. MNXR63160_i (EC 3.4.11.2), no gene assigned.
- 2 H(+) + 2 superoxide <-> hydrogen peroxide + dioxygen in the intracellular. superoxide:superoxide oxidoreductase (EC 1.15.1.1), encoded by MetaCyc_GHVF_932_MONOMER or MetaCyc_GHVF_1061_MONOMER. KEGG R00275.
- 2 H2O + 2 3-(2-propenoic acid)-o-benzoquinone <-> dioxygen + 2 cis-caffeate in the intracellular. MNXR23209_i (EC 1.10.3.1), encoded by MetaCyc_GHVF_6434_MONOMER.
- 2 H2O + 2 1,2-benzoquinone <-> 2 catechol + dioxygen in the intracellular. catechol:oxygen oxidoreductase (EC 1.10.3.1, 1.14.18.1), encoded by MetaCyc_GHVF_6434_MONOMER. KEGG R00058.
- dioxygen + L-tyrosine zwitterion <-> L-dopaquinone zwitterion + H2O in the intracellular. MNXR26404_i (EC 1.14.18.1), encoded by MetaCyc_GHVF_6434_MONOMER.
- 2 H(+) + dioxygen + L-tryptophan zwitterion <-> N-formylkynurenine in the intracellular. MNXR37809_i (EC 1.13.11.11, 1.13.11.52), encoded by MetaCyc_GHVF_894_MONOMER.
- H(+) + urate + H2O + dioxygen <-> 5-hydroxyisouric acid + hydrogen peroxide in the intracellular. MNXR26467_i (EC 1.7.3.3), encoded by MetaCyc_GHVF_3660_MONOMER.
- H2O + octan-1-ol + an oxidized rubredoxin <-> dioxygen + octane + a reduced rubredoxin in the intracellular. Octane,reduced-rubredoxin:oxygen 1-oxidoreductase (EC 1.14.15.3), encoded by MetaCyc_GHVF_2735_MONOMER. KEGG R02879.
- H2O + N5-hydroxy-L-ornithine <-> H(+) + L-ornithinium(1+) + dioxygen in the intracellular. MNXR21245_i, encoded by MetaCyc_GHVF_1944_MONOMER.
- H(+) + N(2)-succinyl-L-ornithinate(1-) + CoA <-> L-ornithinium(1+) + succinyl-CoA in the intracellular. MNXR63343_i (EC 2.3.1.109), encoded by MetaCyc_GHVF_2783_MONOMER or MetaCyc_GHVF_2784_MONOMER.
- H(+) + CoA + N(2)-(3-carboxylatopropionyl)-L-arginine(1-) <-> L-argininium(1+) + succinyl-CoA in the intracellular. MNXR61879_i (EC 2.3.1.109), encoded by MetaCyc_GHVF_2783_MONOMER or MetaCyc_GHVF_2784_MONOMER.
- H2O + (S)-2,3,4,5-tetrahydrodipicolinate(2-) + succinyl-CoA <-> CoA + L-2-succinylamino-6-oxoheptanedioate(3-) in the intracellular. MNXR64196_i (EC 2.3.1.117), encoded by MetaCyc_GHVF_2504_MONOMER.
- H(+) + hydrogen peroxide + geranate <-> geranial + H2O + dioxygen in the intracellular. MNXR63445_i (EC 1.2.3.1), encoded by MetaCyc_GHVF_5005_MONOMER.
- H2O + dioxygen + heptanal <-> H(+) + hydrogen peroxide + heptanoate in the intracellular. MNXR23049_i (EC 1.2.3.1), encoded by MetaCyc_GHVF_5005_MONOMER.
- H2O + NAD(+) + precorrin-3B <-> H(+) + NADH(2-) + precorrin-3A(7-) + dioxygen in the intracellular. MNXR37261_i (EC 1.14.13.83), encoded by MetaCyc_GHVF_1967_MONOMER.
- H(+) + NADH(2-) + D-mannopyranose <-> D-mannitol + NAD(+) in the intracellular. mannitol:NAD+ 1-oxidoreductase (EC 1.1.1.255), encoded by MetaCyc_GHVF_6082_MONOMER or MetaCyc_GHVF_887_MONOMER. KEGG R07135.
- H(+) + NADH(2-) + keto-D-fructose <-> D-mannitol + NAD(+) in the intracellular. MNXR20535_i (EC 1.1.1.67), encoded by MetaCyc_GHVF_6082_MONOMER or MetaCyc_GHVF_887_MONOMER.
- CoA + 3-methyl-2-oxobutanoate + NAD(+) <-> NADH(2-) + CO(2) + isobutyryl-CoA in the intracellular. 3-methyl-2-oxobutanoate:NAD+ oxidoreductase (CoA-mehtylpropanoylating) (EC 1.2.1.25), encoded by MetaCyc_GHVF_7148_MONOMER. KEGG R01210.
- H(+) + H(+) + 3-ureido-isobutyrate + H2O <-> CO(2) + NH4(+) + (R)-3-aminoisobutyric acid zwitterion in the intracellular. MNXR55115_i (EC 3.5.1.6), encoded by MetaCyc_GHVF_142_MONOMER.
- 2 H(+) + 2 ferrocytochrome b-561 + CO(2) <-> 2 ferricytochrome b-561 + H2O + carbon monoxide in the intracellular. MNXR61462_i (EC 1.2.2.4), encoded by MetaCyc_GHVF_855_MONOMER.
- H(+) + CO(2) + reduced ferredoxin <-> oxidized ferredoxin + H2O + carbon monoxide in the intracellular. MNXR57132_i (EC 1.2.7.4), encoded by MetaCyc_GHVF_855_MONOMER.
- precorrin-6B + S-adenosyl-L-methionine <-> precorrin-7: C44H52N4O14 + S-adenosyl-L-homocysteine + CO(2) + 3 H(+) in the intracellular. RXN-13824, encoded by MetaCyc_GHVF_1969_MONOMER.
- H(+) + S-adenosyl-L-homocysteine + ubiquinol-8 <-> S-adenosyl-L-methionine + 3-demethylubiquinol-8 in the intracellular. MNXR1632_i (EC 2.1.1.64), encoded by MetaCyc_GHVF_5725_MONOMER or MetaCyc_GHVF_3926_MONOMER or MetaCyc_GHVF_2954_MONOMER.
- H(+) + ubiquinol-7 + S-adenosyl-L-homocysteine <-> S-adenosyl-L-methionine + 3-demethylubiquinol-7 in the intracellular. MNXR23718_i (EC 2.1.1.64), no gene assigned.
- H(+) + S-adenosyl-L-homocysteine + ubiquinol-9 <-> S-adenosyl-L-methionine + 3-demethylubiquinol-9 in the intracellular. MNXR35271_i (EC 2.1.1.64), no gene assigned.
- H(+) + S-adenosyl-L-homocysteine + ubiquinol-6 <-> S-adenosyl-L-methionine + 3-demethylubiquinol-6 in the intracellular. MNXR13760_i (EC 2.1.1.64), encoded by MetaCyc_GHVF_2954_MONOMER.
- H(+) + S-adenosyl-L-homocysteine + N1-methylguanine9 in tRNA <-> guanine9 in tRNA + S-adenosyl-L-methionine in the intracellular. MNXR57541_i (EC 2.1.1.221), encoded by MetaCyc_GHVF_2917_MONOMER.
- H(+) + S-adenosyl-L-homocysteine + N1-methylguanine37 in tRNA <-> guanine37 in tRNA + S-adenosyl-L-methionine in the intracellular. MNXR57540_i (EC 2.1.1.228), encoded by MetaCyc_GHVF_2917_MONOMER.
- H(+) + S-adenosyl-L-homocysteine + a protein L-β-isoaspartate α-methyl ester <-> S-adenosyl-L-methionine + a [protein]-L-β-isoaspartate in the intracellular. MNXR19361_i (EC 2.1.1.77), encoded by MetaCyc_GHVF_772_MONOMER or MetaCyc_GHVF_3099_MONOMER or MetaCyc_GHVF_2238_MONOMER.
- S-adenosyl-L-methionine + an inactive ribonucleoside triphosphate reductase <-> an active ribonucleoside triphosphate reductase + 5'-deoxyadenosine + L-methionine zwitterion in the intracellular. MNXR20781_i (EC 1.97.1.-), encoded by MetaCyc_GHVF_2744_MONOMER.
- H(+) + S-adenosyl-L-homocysteine + 5'-deoxyadenosine + L-methionine zwitterion + an unsulfurated sulfur acceptor + 2-methylthio-N-6-isopentyl adenosine-37 tRNA <-> 2 S-adenosyl-L-methionine + N-6-isopentyl adenosine-37 tRNA + S-sulfanyl-[acceptor] in the intracellular. MNXR49860_i (EC 2.8.1.-), encoded by MetaCyc_GHVF_723_MONOMER.
- H(+) + L-cysteine zwitterion + a sulfur acceptor <-> L-alanine zwitterion + S-sulfanyl-[acceptor] in the intracellular. MNXR62633_i (EC 2.8.1.7), encoded by MetaCyc_GHVF_6947_MONOMER or MetaCyc_GHVF_5901_MONOMER or MetaCyc_GHVF_2655_MONOMER.
- L-cysteine zwitterion + a [ThiI sulfur-carrier protein]-L-cysteine <-> a [ThiI sulfur-carrier protein]-S-sulfanylcysteine + L-alanine zwitterion in the intracellular. MNXR49832_i (EC 2.8.1.7), encoded by MetaCyc_GHVF_6947_MONOMER or MetaCyc_GHVF_5901_MONOMER or MetaCyc_GHVF_2655_MONOMER.
- a ThiI sulfur-carrier protein + AMP + a thiocarboxy-adenylated-[ThiS-Protein] <-> a [ThiI sulfur-carrier protein]-S-sulfanylcysteine + a carboxy-adenylated-[ThiS sulfur-carrier protein] in the intracellular. MNXR24016_i, no gene assigned.
- H(+) + DNA-6-Methyl-Amino-Purines + S-adenosyl-L-homocysteine <-> DNA-Adenines + S-adenosyl-L-methionine in the intracellular. R02961 (EC 2.1.1.72), encoded by MetaCyc_GHVF_6388_MONOMER. KEGG R02961.
- H(+) + S-adenosyl-L-homocysteine + menaquinol-8 <-> S-adenosyl-L-methionine + 2-demethylmenaquinol-8 in the intracellular. MNXR710_i (EC 2.1.1.163), encoded by MetaCyc_GHVF_682_MONOMER.
- S-adenosyl-L-homocysteine + cobalt-precorrin-5A <-> S-adenosyl-L-methionine + cobalt-precorrin-4 in the intracellular. MNXR37817_i (EC 2.1.1.133), encoded by MetaCyc_GHVF_1972_MONOMER.
- H(+) + S-adenosyl-L-methionine + cobalt-precorrin-3 <-> S-adenosyl-L-homocysteine + cobalt-precorrin-4 in the intracellular. MNXR37816_i (EC 2.1.1.131), encoded by MetaCyc_GHVF_1964_MONOMER.
- precorrin-7: C44H52N4O14 + S-adenosyl-L-methionine <-> precorrin-8X(7-) + S-adenosyl-L-homocysteine + 2 H(+) in the intracellular. RXN-13826, encoded by MetaCyc_GHVF_1969_MONOMER.
- 2 H(+) + precorrin-4(8-) + S-adenosyl-L-homocysteine <-> S-adenosyl-L-methionine + precorrin-3B in the intracellular. MNXR36765_i (EC 2.1.1.131), encoded by MetaCyc_GHVF_1964_MONOMER.
- H(+) + acetate + L-methionine zwitterion <-> methanethiol + O-acetyl-L-homoserine zwitterion in the intracellular. O-acetyl-L-homoserine:methanethiol 3-amino-3-carboxypropyltransferase (EC 2.5.1.49, 4.2.99.10), encoded by MetaCyc_GHVF_4348_MONOMER. KEGG R00651.
- 1-methylthio-xylulose 5-phosphate: C6H11O7PS + 2 H(+) <-> 1-deoxy-D-xylulose 5-phosphate(2-) + methanethiol in the intracellular. RXN-14007, no gene assigned.
- 4-methyl-5-(2-phosphonatooxyethyl)thiazole(2-) <-> C15815 + 1-deoxy-D-xylulose 5-phosphate(2-) + L-tyrosine zwitterion in the intracellular. R07464, encoded by BURPS1106A_3737. KEGG R07464.
- 2-iminoacetate + C15815 + L-tyrosine zwitterion <-> 4-methyl-5-(2-phosphonatooxyethyl)thiazole(2-) in the intracellular. R07465, encoded by BURPS1106A_3737. KEGG R07465.
- L-phenylalanine + 10-formyltetrahydrofolate(2-) + dioxygen <-> L-tyrosine zwitterion + 10-formyltetrahydrofolate-4a-carbinolamine: C20H21N7O8 in the intracellular. RXN-13907, encoded by MetaCyc_GHVF_4075_MONOMER.
- 5,6,7,8-tetrahydrobiopterin + dioxygen + L-phenylalanine <-> 4a-hydroxytetrahydrobiopterin + L-tyrosine zwitterion in the intracellular. L-phenylalanine,tetrahydrobiopterin:oxygen oxidoreductase(4-hydroxylating) (EC 1.14.16.1), encoded by MetaCyc_GHVF_4075_MONOMER. KEGG R07211.
- 10-formyltetrahydrofolate-4a-carbinolamine: C20H21N7O8 <-> q-10-formyldihydrofolate: C20H19N7O7 + H2O in the intracellular. RXN-13908, encoded by MetaCyc_GHVF_4076_MONOMER.
- H(+) + a dodecanoyl-[acp] + malonyl-CoA <-> CoA + CO(2) + a 3-oxo-myristoyl-[acp] in the intracellular. MNXR63796_i (EC 2.3.1.41), encoded by MetaCyc_GHVF_4741_MONOMER or MetaCyc_GHVF_4742_MONOMER or MetaCyc_GHVF_5077_MONOMER or MetaCyc_GHVF_1999_MONOMER or MetaCyc_GHVF_2335_MONOMER or MetaCyc_GHVF_2849_MONOMER or MetaCyc_GHVF_2853_MONOMER or MetaCyc_GHVF_3563_MONOMER or MetaCyc_GHVF_3957_MONOMER or MetaCyc_GHVF_3959_MONOMER or MetaCyc_GHVF_4040_MONOMER.
- H(+) + NH4(+) <-> NH4(+) in the intracellular. MNXR24226_i, no gene assigned.
- 4 H(+) + H2O + 4 porphobilinogen(1-) <-> 4 H(+) + 4 NH4(+) + hydroxymethylbilane in the intracellular. MNXR37222_i (EC 2.5.1.61), encoded by MetaCyc_GHVF_1076_MONOMER.
- H2O + uroporphyrinogen III(8-) <-> hydroxymethylbilane in the intracellular. MNXR32575_i (EC 4.2.1.75), encoded by MetaCyc_GHVF_1077_MONOMER.
- H2O + a [protein]-L-glutamine <-> NH4(+) + peptidyl-glutamate in the intracellular. MNXR61902_i (EC 3.5.1.44), encoded by MetaCyc_GHVF_3932_MONOMER.
- H(+) + isobutyryl-CoA + FAD <-> H(+) + FADH2 + methylacrylyl-CoA in the intracellular. MNXR62024_i (EC 1.3.8.-), encoded by MetaCyc_GHVF_4912_MONOMER.
- H2O + methylacrylyl-CoA <-> 3-hydroxy-2-methylpropanoyl-CoA(4-) in the intracellular. MNXR62029_i (EC 4.2.1.17), encoded by MetaCyc_GHVF_4917_MONOMER or MetaCyc_GHVF_5044_MONOMER or MetaCyc_GHVF_6737_MONOMER or MetaCyc_GHVF_6858_MONOMER or MetaCyc_GHVF_469_MONOMER or MetaCyc_GHVF_2333_MONOMER or MetaCyc_GHVF_4916_MONOMER or MetaCyc_GHVF_5151_MONOMER or MetaCyc_GHVF_6040_MONOMER or MetaCyc_GHVF_438_MONOMER or MetaCyc_GHVF_697_MONOMER or MetaCyc_GHVF_1324_MONOMER or MetaCyc_GHVF_1834_MONOMER or MetaCyc_GHVF_3573_MONOMER or MetaCyc_GHVF_3576_MONOMER.
- H(+) + CoA + 3-hydroxy-2-isobutyrate <-> 3-hydroxy-2-methylpropanoyl-CoA(4-) + H2O in the intracellular. 3-Hydroxy-2-methylpropanoyl-CoA hydrolase (EC 3.1.2.4), encoded by MetaCyc_GHVF_4917_MONOMER. KEGG R03352.
- 2 H(+) + AMP + NMNH <-> NADH(2-) + H2O in the intracellular. MNXR9877_i (EC 3.6.1.18, 3.6.1.22, 3.6.1.9), encoded by MetaCyc_GHVF_4408_MONOMER.
- H(+) + H2O + glycolaldehyde + flavin mononucleotide + HSO(3)(-) <-> 2-hydroxyethane-1-sulfonate + FMNH2 + dioxygen in the intracellular. MNXR55404_i (EC 1.14.14.5), encoded by MetaCyc_GHVF_1837_MONOMER.
- H(+) + butanal + H2O + flavin mononucleotide + HSO(3)(-) <-> FMNH2 + dioxygen + butane-1-sulfonate in the intracellular. MNXR55407_i (EC 1.14.14.5), no gene assigned.
- a stearoyl-[acp] + NADP(+) <-> a trans-octadec-2-enoyl-[acp] + NADPH + H(+) in the intracellular. RXN3O-5293, encoded by MetaCyc_GHVF_5066_MONOMER or MetaCyc_GHVF_5077_MONOMER or MetaCyc_GHVF_1999_MONOMER or MetaCyc_GHVF_2335_MONOMER or MetaCyc_GHVF_2547_MONOMER or MetaCyc_GHVF_3563_MONOMER or MetaCyc_GHVF_4040_MONOMER.
- glycerone phosphate + an electron-transfer-related quinol <-> an electron-transfer-related quinone + sn-glycerol 3-phosphate(2-) in the intracellular. MNXR49865_i (EC 1.1.5.3), encoded by MetaCyc_GHVF_739_MONOMER.
- H2O + glycerol 1-phosphodiester <-> H(+) + sn-glycerol 3-phosphate(2-) + a primary alcohol in the intracellular. Glycerophosphodiester glycerophosphohydrolase (EC 3.1.4.46), encoded by MetaCyc_GHVF_3177_MONOMER or MetaCyc_GHVF_3604_MONOMER or MetaCyc_GHVF_3751_MONOMER. KEGG R00857.
- acceptor beta-D-glucuronoside + H2O <-> a primary alcohol + D-glucuronate in the intracellular. MNXR61891_i (EC 3.2.1.31), no gene assigned.
- keto-D-fructuronate <-> D-glucuronate in the intracellular. MNXR61965_i (EC 5.3.1.12), no gene assigned.
- Ubiquinone-8 + sn-glycerol 3-phosphate(2-) <-> ubiquinol-8 + glycerone phosphate in the intracellular. MNXR55516_i (EC 1.1.5.3, 1.1.99.5), encoded by MetaCyc_GHVF_739_MONOMER.
- pyruvate + glycerone phosphate <-> glycerone + phosphoenolpyruvate in the intracellular. Phosphoenolpyruvate:glycerone phosphotransferase (EC 2.7.1.121), encoded by MetaCyc_GHVF_2108_MONOMER. KEGG R01012.
- pyruvate + 3'-phospho-L-histidine <-> a [protein]-L-histidine + phosphoenolpyruvate in the intracellular. MNXR61613_i (EC 2.7.3.9), encoded by MetaCyc_GHVF_492_MONOMER or MetaCyc_GHVF_553_MONOMER.
- 3'-phospho-L-histidine + alpha-lactose <-> lactose 6-phosphate + a [protein]-L-histidine in the intracellular. MNXR62005_i (EC 2.7.1.69), encoded by MetaCyc_GHVF_554_MONOMER.
- H2O + a [protein]-L-histidine + D-fructofuranose 1-phosphate(2-) <-> keto-D-fructose + 3'-phospho-L-histidine in the intracellular. MNXR61950_i (EC 2.7.1.69), encoded by MetaCyc_GHVF_554_MONOMER.
- H(+) + ADP + beta-D-fructofuranose 6-phosphate(2-) <-> keto-D-fructose + ATP in the intracellular. MNXR37417_i (EC 2.7.1.4), encoded by MetaCyc_GHVF_6741_MONOMER or MetaCyc_GHVF_347_MONOMER.
- sucrose + 3'-phospho-L-histidine <-> a [protein]-L-histidine + sugar phosphate in the intracellular. MNXR61610_i (EC 2.7.1.69), encoded by MetaCyc_GHVF_554_MONOMER.
- hexadecanedioyl-CoA: C37H60N7O19P3S + sn-glycerol 3-phosphate(2-) <-> CoA + 1-C16:0-DCA-2-LPA: C19H35O9P in the intracellular. RXN-13805, encoded by MetaCyc_GHVF_917_MONOMER or MetaCyc_GHVF_2854_MONOMER.
- sn-glycerol 1-phosphate(2-) + a diacylglycerol prolipoprotein <-> a prolipoprotein + sn-glycerol 3-phosphate(2-) in the intracellular. MNXR63856_i, encoded by MetaCyc_GHVF_1029_MONOMER.
- a prolipoprotein + H2O <-> a cleaved lipoprotein signal peptide + lipoprotein in the intracellular. MNXR61799_i (EC 3.4.23.36), encoded by MetaCyc_GHVF_969_MONOMER.
- H(+) + a peptidoglycan with D,D cross-link (S. aureus) + 4 D-alanine zwitterion + Undecaprenyl diphosphate <-> 2 a peptidoglycan dimer (S. aureus) + 3 H2O in the intracellular. MNXR62278_i (EC 3.4.16.4), encoded by MetaCyc_GHVF_4697_MONOMER or MetaCyc_GHVF_5743_MONOMER or MetaCyc_GHVF_1123_MONOMER or MetaCyc_GHVF_2663_MONOMER or MetaCyc_GHVF_3648_MONOMER or MetaCyc_GHVF_457_MONOMER or MetaCyc_GHVF_848_MONOMER.
- D-alanine zwitterion + a N-acetylglucosamine--N-acetylmuramyl-(tetrapeptide) pyrophosphoryl-undecaprenol <-> a lipid II + H2O in the intracellular. MNXR19851_i (EC 3.4.16.4), encoded by MetaCyc_GHVF_4697_MONOMER or MetaCyc_GHVF_5743_MONOMER or MetaCyc_GHVF_1123_MONOMER or MetaCyc_GHVF_2663_MONOMER or MetaCyc_GHVF_3648_MONOMER or MetaCyc_GHVF_457_MONOMER or MetaCyc_GHVF_848_MONOMER.
- H(+) + a peptidoglycan with D,D cross-link (E. faecium) + 4 D-alanine zwitterion + Undecaprenyl diphosphate <-> 2 a peptidoglycan dimer (E. faeciums) + 3 H2O in the intracellular. MNXR62358_i (EC 3.4.16.4), encoded by MetaCyc_GHVF_4697_MONOMER or MetaCyc_GHVF_5743_MONOMER or MetaCyc_GHVF_1123_MONOMER or MetaCyc_GHVF_2663_MONOMER or MetaCyc_GHVF_3648_MONOMER or MetaCyc_GHVF_457_MONOMER or MetaCyc_GHVF_848_MONOMER.
- a peptidoglycan dimer (meso-diaminopimelate containing) + 2 H2O <-> a peptidoglycan with D,D cross-links (meso-diaminopimelate containing) + 2 D-alanine zwitterion + Undecaprenyl diphosphate in the intracellular. MNXR62348_i (EC 3.4.16.4), encoded by MetaCyc_GHVF_4697_MONOMER or MetaCyc_GHVF_5743_MONOMER or MetaCyc_GHVF_1123_MONOMER or MetaCyc_GHVF_2663_MONOMER or MetaCyc_GHVF_3648_MONOMER or MetaCyc_GHVF_457_MONOMER or MetaCyc_GHVF_848_MONOMER.
- D-alanine zwitterion + UDP-N-acetylmuramoyl-L-alanyl-D-glutamyl-meso-2,6-diaminoheptanedioate-D-alanine(4-) <-> UDP-N-acetylmuramoyl-L-alanyl-D-glutamyl-6-carboxy-L-lysyl-D-alanyl-D-alanine + H2O in the intracellular. UDP-N-acetylmuramoyl-L-alanyl-D-glutamyl-6-carboxy-L-lysyl-D-alanyl-D-alanine carboxypeptidase (EC 3.4.17.8), encoded by MetaCyc_GHVF_4697_MONOMER or MetaCyc_GHVF_5743_MONOMER or MetaCyc_GHVF_1123_MONOMER or MetaCyc_GHVF_2663_MONOMER or MetaCyc_GHVF_3648_MONOMER. KEGG R08850.
- D-alanine zwitterion + UDP-N-acetylmuramoyl-L-alanyl-γ-D-glutamyl-L-lysyl-D-alanine <-> UDP-N-acetylmuramoyl-L-alanyl-gamma-D-glutamyl-L-lysyl-D-alanyl-D-alanine(3-) + H2O in the intracellular. MNXR35070_i (EC 3.4.17.14), encoded by MetaCyc_GHVF_4697_MONOMER or MetaCyc_GHVF_5743_MONOMER or MetaCyc_GHVF_1123_MONOMER or MetaCyc_GHVF_2663_MONOMER or MetaCyc_GHVF_3648_MONOMER.
- H(+) + UDP-N-acetylmuramoyl-L-alanyl-gamma-D-glutamyl-L-lysyl-D-alanyl-D-alanine(3-) + ADP + phosphate <-> ATP + D-alanyl-D-alanine + UDP-N-acetylmuramoyl-L-alanyl-D-gamma-glutamyl-L-lysine(3-) in the intracellular. MNXR26369_i (EC 6.3.2.10), encoded by MetaCyc_GHVF_3554_MONOMER.
- H2O + D-alanyl-D-alanine <-> 2 D-alanine zwitterion in the intracellular. D-Ala-D-Ala dipeptidase (EC 3.4.13.22, 3.4.17.14), encoded by MetaCyc_GHVF_5395_MONOMER. KEGG R07651.
- 4 H2O + 2 a peptidoglycan dimer (mycobacteria) <-> H(+) + a peptidoglycan with D,D cross-links (mycobacteria) + 4 D-alanine zwitterion + ω, mono-trans,octa-cis-decaprenyl diphosphate in the intracellular. MNXR21182_i, no gene assigned.
- H(+) + ω, mono-trans,octa-cis-decaprenyl diphosphate + a peptidoglycan dimer (mycobacteria) <-> 2 N-acetylglucosamine--N-acetylmuramyl-(pentapeptide) pyrophosphoryl-decaprenol in the intracellular. MNXR21372_i (EC 2.4.1.-), no gene assigned.
- 4 H2O + 2 a peptidoglycan dimer (mycobacteria) <-> H(+) + a peptidoglycan with L,D cross-links (mycobacteria) + 4 D-alanine zwitterion + ω, mono-trans,octa-cis-decaprenyl diphosphate in the intracellular. MNXR21181_i, no gene assigned.
- D-alanine zwitterion + N-Acetyl-D-glucosaminyl-N-acetylmuramoyl-L-Ala-D-glutamyl-6-carboxy-L-lysine <-> N-Acetyl-D-glucosaminyl-N-acetylmuramoyl-L-Ala-D-glutamyl-6-carboxy-L-lysyl-D-alanine + H2O in the intracellular. MNXR19855_i (EC 3.4.17.13), encoded by MetaCyc_GHVF_6607_MONOMER or MetaCyc_GHVF_2435_MONOMER.
- H2O + L-alanyl-gamma-D-glutamyl-meso-diaminopimelate-D-alanine <-> L-alanyl-gamma-D-glutamyl-meso-diaminopimelate + D-alanine zwitterion in the intracellular. MNXR26737_i (EC 3.4.17.13), encoded by MetaCyc_GHVF_6607_MONOMER or MetaCyc_GHVF_2435_MONOMER.
- H(+) + a peptidoglycan dimer (meso-diaminopimelate containing) + Undecaprenyl diphosphate <-> 2 N-acetylmuramoyl-L-alanyl-D-glutamyl-meso-2,6-diaminopimelyl-D-alanyl-D-alanine-diphosphoundecaprenyl-N-acetylglucosamine in the intracellular. MNXR63920_i (EC 2.4.1.129), encoded by MetaCyc_GHVF_3495_MONOMER.
- undecaprenyldiphosphonato-N-acetyl-(N-acetylglucosaminyl)muramoyl-L-alanyl-gamma-D-glutamyl-L-lysyl-D-alanyl-D-alanine + peptidoglycan <-> peptidoglycan + Undecaprenyl diphosphate in the intracellular. MNXR61525_i (EC 2.4.1.129), no gene assigned.
- H2O + peptidoglycan <-> N-acetylmuramate + a peptide in the intracellular. MNXR61806_i (EC 3.4.24.32, 3.5.1.28), encoded by MetaCyc_GHVF_6100_MONOMER or MetaCyc_GHVF_6574_MONOMER or MetaCyc_GHVF_909_MONOMER or MetaCyc_GHVF_1820_MONOMER.
- H2O + protein polypeptide chain <-> a peptide + dipeptide in the intracellular. MNXR61754_i (EC 3.4.14.11), encoded by MetaCyc_GHVF_4966_MONOMER or MetaCyc_GHVF_6789_MONOMER.
- H2O + a O-sialoglycoprotein <-> a peptide in the intracellular. MNXR61809_i (EC 3.4.24.57), encoded by MetaCyc_GHVF_2520_MONOMER or MetaCyc_GHVF_6471_MONOMER.
- H2O + a peptide with a leader sequence <-> a leader sequence + a peptide in the intracellular. MNXR61786_i (EC 3.4.21.89), encoded by MetaCyc_GHVF_2841_MONOMER.
- H2O + a protein with N-terminal D-amino acid <-> a peptide + a D-amino acid in the intracellular. MNXR61745_i (EC 3.4.11.19), encoded by MetaCyc_GHVF_5105_MONOMER or MetaCyc_GHVF_5847_MONOMER.
- ATP + a tRNA precursor + 2 CTP(3-) <-> 3 diphosphate(3-) + a tRNA containing a 3' CCA end in the intracellular. MNXR24844_i (EC 2.7.7.72), encoded by MetaCyc_GHVF_272_MONOMER.
- H(+) + ATP + 2,3-dihydroxybenzoate <-> diphosphate(3-) + 2,3-dihydroxybenzoyl 5'-adenylate(1-) in the intracellular. ATP:2,3-dihydroxybenzoate adenylyltransferase (EC 2.7.7.58), encoded by MetaCyc_GHVF_4870_MONOMER. KEGG R01504.
- AMP + 2,3-dihydroxybenzoate-VibB <-> 2,3-dihydroxybenzoyl 5'-adenylate(1-) + a VibB aryl-carrier protein in the intracellular. MNXR21147_i, no gene assigned.
- 2 H2O + dihydroxyphenyl-5-methyloxazoline-VibF + a VibB aryl-carrier protein <-> L-threonine zwitterion + 2,3-dihydroxybenzoate-VibB + a NRPS VibF in the intracellular. MNXR21145_i, no gene assigned.
- bis(3-azaniumylpropyl)azanium + 2,3-dihydroxybenzoate-VibB <-> norspermidine-2,3-dihydroxybenzoate + H2O + a VibB aryl-carrier protein in the intracellular. MNXR21146_i, no gene assigned.
- norspermidine-2,3-dihydroxybenzoate + dihydroxyphenyl-5-methyloxazoline-VibF <-> dihydroxyphenyl-5-methyloxazoline-norspermidine-2,3-dihydroxybenzoate + a NRPS VibF in the intracellular. MNXR21148_i, no gene assigned.
- vibriobactin + a NRPS VibF <-> dihydroxyphenyl-5-methyloxazoline-norspermidine-2,3-dihydroxybenzoate + dihydroxyphenyl-5-methyloxazoline-VibF in the intracellular. MNXR21149_i, no gene assigned.
- 2 H(+) + diphosphate(3-) + AMP + a [tRNAIle2]-2-lysidine34 <-> a [tRNAIle2]-cytidine34 + ATP + L-lysinium(1+) in the intracellular. MNXR63196_i (EC 6.3.4.19), encoded by MetaCyc_GHVF_2592_MONOMER.
- H(+) + canavaninosuccinate + diphosphate(3-) + AMP <-> O-ureidohomoserine + ATP + L-aspartate(1-) in the intracellular. MNXR20784_i (EC 6.3.4.5), encoded by MetaCyc_GHVF_319_MONOMER or MetaCyc_GHVF_2016_MONOMER.
- H2O + dATP <-> H(+) + diphosphate(3-) + dAMP in the intracellular. MNXR3900_i (EC 3.6.1.-), encoded by MetaCyc_GHVF_691_MONOMER.
- a 2-methyl branched 2,3,4-saturated fatty acid: + CoA + ATP <-> a 2-methyl branched 2,3,4-saturated fatty acyl-CoA: + diphosphate(3-) + AMP in the intracellular. RXN66-483, encoded by MetaCyc_GHVF_1804_MONOMER.
- thioredoxin + ribonucleoside diphosphate <-> thioredoxin disulfide + H2O + 2'-deoxyribonucleoside diphosphate in the intracellular. 2'-Deoxyribonucleoside diphosphate:oxidized-thioredoxin 2'-oxidoreductase (EC 1.17.4.1), encoded by MetaCyc_GHVF_4735_MONOMER or MetaCyc_GHVF_3511_MONOMER or MetaCyc_GHVF_3512_MONOMER. KEGG R04294.
- H(+) + ATP + ribonucleoside diphosphate <-> ribonucleoside triphosphate + ADP in the intracellular. ATP:nucleoside-diphosphate phosphotransferase (EC 2.7.4.6), encoded by MetaCyc_GHVF_2231_MONOMER. KEGG R00331.
- a dolichyl β-D-mannosyl phosphate + protein polypeptide chain <-> a dolichyl phosphate + an O-D-mannosyl-protein in the intracellular. MNXR61518_i (EC 2.4.1.109), encoded by MetaCyc_GHVF_2273_MONOMER.
- Leu-tRNA(Leu) + protein polypeptide chain <-> L-leucyl-protein + polynucleotide in the intracellular. L-Leucyl-tRNA:protein leucyltransferase (EC 2.3.2.6), encoded by MetaCyc_GHVF_1828_MONOMER. KEGG R03813.
- H2O + N-substituted aminoacyl-tRNA <-> an N-substituted amino acid + polynucleotide in the intracellular. MNXR61873_i (EC 3.1.1.29), encoded by MetaCyc_GHVF_582_MONOMER.
- polynucleotide <-> tRNA containing 5,6-dihydrouridine in the intracellular. MNXR63853_i, encoded by MetaCyc_GHVF_1844_MONOMER or MetaCyc_GHVF_3396_MONOMER.
- protein polypeptide chain + Arg-tRNA(Arg) <-> tRNA(Arg) + a [protein]-L-arginine in the intracellular. MNXR61880_i (EC 2.3.2.8), encoded by MetaCyc_GHVF_1827_MONOMER.
- L-canavanine + fumarate(2-) <-> canavaninosuccinate in the intracellular. MNXR22505_i (EC 4.3.2.1), encoded by MetaCyc_GHVF_2559_MONOMER or MetaCyc_GHVF_1066_MONOMER or MetaCyc_GHVF_2017_MONOMER or MetaCyc_GHVF_2022_MONOMER.
- pyruvate + hydroxylamine <-> H2O + pyruvate oxime in the intracellular. MNXR22557_i, no gene assigned.
- H(+) + pyruvate + isothiocyanic acid <-> H(+) + 3-mercaptopyruvate + hydrogen cyanide in the intracellular. 3-mercaptopyruvate:cyanide sulfurtransferase (EC 2.8.1.2), encoded by MetaCyc_GHVF_6479_MONOMER. KEGG R03106.
- H2O + (R)-4-hydroxymandelonitrile beta-D-glucoside <-> beta-D-glucose + hydrogen cyanide + 4-hydroxybenzaldehyde in the intracellular. MNXR63102_i (EC 3.2.1.21), encoded by MetaCyc_GHVF_6330_MONOMER.
- beta-D-glucose + alpha-maltotetraose <-> alpha-maltotriose + beta-maltose in the intracellular. MNXR39730_i (EC 2.4.1.25), encoded by MetaCyc_GHVF_1564_MONOMER.
- alpha,alpha-trehalose <-> beta-maltose in the intracellular. MNXR36980_i (EC 5.4.99.16), encoded by MetaCyc_GHVF_1568_MONOMER.
- linear maltodextrin + alpha-D-glucose <-> linear maltodextrin + beta-maltose in the intracellular. MNXR62566_i (EC 2.4.1.25), encoded by MetaCyc_GHVF_1564_MONOMER.
- alpha,alpha-trehalose + linear maltodextrin <-> a maltooligosyl-trehalose in the intracellular. MNXR61690_i (EC 3.2.1.141), encoded by MetaCyc_GHVF_1565_MONOMER.
- linear maltodextrin <-> a maltooligosyl-trehalose in the intracellular. MNXR61837_i (EC 5.4.99.15), encoded by MetaCyc_GHVF_1563_MONOMER.
- H2O + glycogen <-> linear maltodextrin in the intracellular. MNXR63227_i (EC 3.2.1.68), encoded by MetaCyc_GHVF_1566_MONOMER.
- linear maltodextrin + phosphate <-> linear maltodextrin + alpha-D-glucose 1-phosphate(2-) in the intracellular. 1,4-alpha-D-Glucan:orthophosphate alpha-D-glucosyltransferase (EC 2.4.1.1), encoded by MetaCyc_GHVF_593_MONOMER. KEGG R01821, R06050.
- beta-D-glucose 1-phosphate(2-) <-> alpha-D-glucose 1-phosphate(2-) in the intracellular. MNXR37313_i, no gene assigned.
- phosphate + alpha-D-glucose <-> alpha-D-glucose 1-phosphate(2-) + alpha-D-glucose in the intracellular. MNXR63885_i (EC 2.4.1.1), encoded by MetaCyc_GHVF_593_MONOMER.
- alpha-D-glucose <-> glycogen in the intracellular. MNXR61970_i (EC 2.4.1.18), encoded by MetaCyc_GHVF_1567_MONOMER.
- glycogen <-> a glucosylated glycogenin in the intracellular. MNXR22897_i (EC 2.4.1.18), no gene assigned.
- H2O + glycogen <-> beta-D-glucose + glycogen in the intracellular. MNXR19760_i (EC 3.2.1.3), encoded by MetaCyc_GHVF_4285_MONOMER.
- beta-D-glucose + alpha-D-glucose <-> alpha,alpha-trehalose + H2O in the intracellular. MNXR13851_i (EC 3.2.1.28), encoded by MetaCyc_GHVF_4990_MONOMER or MetaCyc_GHVF_4991_MONOMER.
- sucrose + 6-kestotriose <-> 6,6-kestotetraose + beta-D-glucose in the intracellular. MNXR63685_i (EC 2.4.1.10), encoded by MetaCyc_GHVF_4821_MONOMER.
- beta-D-glucose + 1,6-kestotetraose <-> sucrose + 1(F)-beta-D-fructosylsucrose in the intracellular. MNXR63192_i (EC 2.4.1.10), encoded by MetaCyc_GHVF_4821_MONOMER.
- sucrose + 1(F)-beta-D-fructosylsucrose <-> sucrose + 6G-kestotriose in the intracellular. MNXR63190_i (EC 2.4.1.-), no gene assigned.
- beta-D-glucose + fructan <-> fructan + sucrose in the intracellular. MNXR37171_i (EC 2.4.1.10), encoded by MetaCyc_GHVF_4821_MONOMER.
- fructan + H2O <-> a fructooligosaccharide in the intracellular. MNXR61719_i (EC 3.2.1.65), encoded by MetaCyc_GHVF_4820_MONOMER.
- beta-D-glucose + 6-kestotriose <-> 2 sucrose in the intracellular. MNXR63191_i (EC 2.4.1.10), encoded by MetaCyc_GHVF_4821_MONOMER.
- 2 1(F)-beta-D-fructosylsucrose <-> sucrose + 1,1-kestotetraose in the intracellular. MNXR63189_i (EC 2.4.1.100), no gene assigned.
- beta-D-glucose + 1(F)-beta-D-fructosylsucrose <-> sucrose in the intracellular. MNXR63188_i (EC 2.4.1.99), no gene assigned.
- H2O + beta-D-glucosyl-(1<->1)-ceramide <-> N-acylsphingosine + beta-D-glucose in the intracellular. MNXR9813_i (EC 3.2.1.45, 3.2.1.62), encoded by MetaCyc_GHVF_1086_MONOMER.
- H2O + neolinustatin <-> beta-D-glucose + lotaustralin in the intracellular. MNXR63104_i (EC 3.2.1.21), encoded by MetaCyc_GHVF_6330_MONOMER.
- H2O + cis-beta-D-glucosyl-2-hydroxycinnamate <-> beta-D-glucose + cis-2-coumarate in the intracellular. MNXR23025_i (EC 3.2.1.21), encoded by MetaCyc_GHVF_6330_MONOMER.
- beta-D-glucose + a non glucosylated glucose acceptor <-> beta-D-glucoside + H2O in the intracellular. MNXR49061_i (EC 3.2.1.21), encoded by MetaCyc_GHVF_6330_MONOMER.
- 2 beta-D-glucose <-> beta-cellobiose + H2O in the intracellular. cellobiose glucohydrolase (EC 3.2.1.108, 3.2.1.21, 3.2.1.74), encoded by MetaCyc_GHVF_6330_MONOMER. KEGG R06092.
- H2O + linustatin <-> beta-D-glucose + linamarin in the intracellular. MNXR63103_i (EC 3.2.1.21), encoded by MetaCyc_GHVF_6330_MONOMER.
- H2O + beta-melibiose <-> beta-D-glucose + alpha-D-galactose in the intracellular. MNXR20123_i (EC 3.2.1.22), encoded by MetaCyc_GHVF_6897_MONOMER.
- H2O + a debranched limit dextrin <-> beta-D-glucose in the intracellular. MNXR23576_i (EC 3.2.1.3), encoded by MetaCyc_GHVF_4285_MONOMER.
- beta-D-glucose + a debranched limit dextrin <-> a limit dextrin with short branches + H2O in the intracellular. MNXR19762_i (EC 3.2.1.33), encoded by MetaCyc_GHVF_4936_MONOMER or MetaCyc_GHVF_1911_MONOMER.
- limit dextrin <-> a limit dextrin with short branches in the intracellular. MNXR63669_i (EC 2.4.1.25), encoded by MetaCyc_GHVF_1564_MONOMER.